72361.9 (emmamglass/ProbioticsAndWomensHealth): Selenocompound metabolism
Organism: Bacillus vallismortis
8 reactions and 29 genes.
The model file names no subsystems; reactions are grouped by the subsystem or pathway that their identifiers have in BiGG, VMH, KEGG or MetaCyc, so a group may be only a fragment of its pathway.
Gene identifiers with a prefix, such as gao:A2G06_08380, appear to be sequence matches in KEGG and can belong to other species.

reaction | equation | compartment | EC | gene rule | PMID
rxn23129_c: ATP:selenate adenylyltransferase | Selenate + ATP ⇌ Adenylylselenate + PPi | cytosol | 2.7.7.4 | gao:A2G06_08380 or bss:BSUW23_08025 or rpe:RPE_1761 or rpc:RPC_4017 or bst:GYO_1398 or siw:GH266_22315 or brk:CWS35_01960 | -
rxn32752_c: Hydrogen selenide:NADP+ oxidoreductase | Selenite + 3 NADPH + 4 H+ ⇌ 3 H2O + 3 NADP + Selenide | cytosol | 1.8.1.-, 1.8.1.9 | sphz:E3D81_00260 or apai:APAC_0004 or mhad:B586_16720 or cte:CT1512 or bsr:I33_2359 or taci:TDSAC_0959 or bss:BSUW23_17050 or bprs:CK3_07190 or caph:CGC49_03715 | -
rxn27531_c: Selenide,Water Dikinase | Selenide + H2O + ATP ⇌ Selenophosphate + Phosphate + AMP + H+ | cytosol | 2.7.9.3 | pcay:FRD00_24015 or abo:ABO_1725 | -
rxn16213_c: methaneselenol:NADP+ oxidoreductase | Methylselenic acid + 2 NADPH + 3 H+ ⇌ 2 H2O + 2 NADP + Methaneselenol | cytosol | 1.8.1.9 | sphz:E3D81_00260 or apai:APAC_0004 or mhad:B586_16720 or cte:CT1512 or bsr:I33_2359 or taci:TDSAC_0959 or bss:BSUW23_17050 or bprs:CK3_07190 or caph:CGC49_03715 | -
rxn03263_c: Selenomethionine methanethiol-lyase (deaminating) | Selenomethionine + H2O ⇌ Methaneselenol + NH3 + 2-Oxobutyrate | cytosol | 4.4.1.1, 4.4.1.11 | cbi:CLJ_B0032 or ppun:PP4_08180 | -
rxn31264_c: O-phosphorylhomoserine phosphate-lyase (adding selenocysteine) | Selenocysteine + O-Phosphorylhomoserine ⇌ Phosphate + Selenocystathionine | cytosol | 2.5.1.48 | bss:BSUW23_06010 | -
rxn03379_c: Selenocystathionine L-homocysteine-lyase (deaminating) | Selenocystathionine + H2O ⇌ Selenohomocysteine + NH3 + Pyruvate | cytosol | 4.4.1.8 | tta:Theth_1508 or bst:GYO_1495 or fno:Fnod_0217 or bst:GYO_3432 | -
rxn16206_c: 5-methyltetrahydropteroyltri-L-glutamate:L-selenohomocysteine Se-methyltransferase | 5-Methyltetrahydropteroyltri-L-glutamate + Selenohomocysteine ⇌ Tetrahydropteroyltri-L-glutamate + Selenomethionine | cytosol | 2.1.1.13, 2.1.1.14 | bsn:BSn5_10490 or bss:BSUW23_19320 or daa:AKL17_2636 or bst:GYO_1639 | -

Genes: gao:A2G06_08380, bss:BSUW23_08025, rpe:RPE_1761, rpc:RPC_4017, bst:GYO_1398, siw:GH266_22315, brk:CWS35_01960, cbi:CLJ_B0032, ppun:PP4_08180, pcay:FRD00_24015, abo:ABO_1725, sphz:E3D81_00260, apai:APAC_0004, mhad:B586_16720, cte:CT1512, bsr:I33_2359, taci:TDSAC_0959, bss:BSUW23_17050, bprs:CK3_07190, caph:CGC49_03715, tta:Theth_1508, bst:GYO_1495, fno:Fnod_0217, bst:GYO_3432, bsn:BSn5_10490, bss:BSUW23_19320, daa:AKL17_2636, bst:GYO_1639, bss:BSUW23_06010